Tyrosine metabolism in an organism or community that the file does not name
Subsystem of 1496.5999.PATRIC.KEGGprot.bhi (csbl/cdifficile_diet_interactions), a genome-scale metabolic model of an organism or community that the file does not name. It holds 5 reactions and 7 genes.
The model file names no subsystems; reactions are grouped by the subsystem or pathway that their identifiers have in BiGG, VMH, KEGG or MetaCyc, so a group may be only a fragment of its pathway.
Gene identifiers with a prefix, such as pdc:CDIF630_03250, appear to be sequence matches in KEGG and can belong to other species.

- 3,4-Dihydroxymandelaldehyde + NADH + H+ <=> 3,4-Dihydroxyphenylethyleneglycol + NAD in the cytosol. 3,4-Dihydroxyphenylglycolaldehyde Reductase (EC 1.1.1.1), encoded by pdc:CDIF630_03250 or pdc:CDIF630_03291 or phy:AJ81_06075 or toc:Toce_0214 or cdf:CD630_03340.
- 3-Fumarylpyruvate + H2O => Fumarate + Pyruvate + H+ in the cytosol. 3-Fumarylpyruvate Fumarylhydrolase (EC 3.7.1.-, 3.7.1.20, 3.7.1.5), encoded by gej:A0V43_04730 or aqt:FN924_17550.
- O2 + Homogentisate => 4-Maleylacetoacetate + H+ in the cytosol. Homogentisate:oxygen 1,2-oxidoreductase (decyclizing) (EC 1.13.11.5), no gene assigned.
- 4-Maleylacetoacetate <=> Fumarylacetoacetate in the cytosol. 4-Maleylacetoacetate cis-trans-isomerase (EC 5.2.1.2), no gene assigned.
- Fumarylacetoacetate + H2O => H+ + Fumarate + Acetoacetate in the cytosol. 4-Fumarylacetoacetate Fumarylhydrolase (EC 3.7.1.2), no gene assigned.